A KEGG organism pathway
Organism: Corynebacterium pseudotuberculosis PAT10 (Prokaryotes > Bacteria > Actinomycetota > Corynebacterium)
Projected from a reference pathway through KEGG orthologs, so not all of it need apply to this organism.

[Reaction sequence 1]
(1) Cob(II)yrinate a,c diamide => Adenosyl cobyrinate a,c diamide. 2 ATP + 2 Cob(II)yrinate a,c diamide + [Reduced NADPH---hemoprotein reductase] <=> 2 Triphosphate + 2 Adenosyl cobyrinate a,c diamide + [Oxidized NADPH---hemoprotein reductase] (R12184, EC 2.5.1.17). Catalysed by cob(I)alamin adenosyltransferase: yvqK (CpPAT10_1696); cob(I)alamin adenosyltransferase: cobO (CpPAT10_1287).
(2) Adenosyl cobyrinate a,c diamide => Adenosyl cobyrinate hexaamide. Adenosyl cobyrinate a,c diamide + 4 L-Glutamine + 4 ATP + 4 H2O <=> Adenosyl cobyrinate hexaamide + 4 L-Glutamate + 4 Orthophosphate + 4 ADP (R05225, EC 6.3.5.10). Catalysed by adenosylcobyric acid synthase: cobQ (CpPAT10_1294).
(3) Adenosyl cobyrinate hexaamide => Adenosyl cobinamide. ATP + Adenosyl cobyrinate hexaamide + (R)-1-Aminopropan-2-ol <=> ADP + Orthophosphate + Adenosyl cobinamide (R07302, EC 6.3.1.10). Catalysed by adenosylcobinamide-phosphate synthase: cobD (CpPAT10_1495).
(4) Adenosyl cobinamide => Adenosyl cobinamide phosphate. Adenosyl cobinamide + ATP <=> Adenosyl cobinamide phosphate + ADP (R05221, EC 2.7.1.156). Catalysed by adenosylcobinamide kinase / adenosylcobinamide-phosphate guanylyltransferase: cobU (CpPAT10_1426). Alternatively: Adenosyl cobinamide + GTP <=> Adenosyl cobinamide phosphate + GDP (R06558, EC 2.7.1.156). Catalysed by adenosylcobinamide kinase / adenosylcobinamide-phosphate guanylyltransferase: cobU.
* Alternative to steps 3-4: Adenosyl cobyrinate hexaamide => Adenosyl cobinamide phosphate. Adenosyl cobyrinate hexaamide + D-1-Aminopropan-2-ol O-phosphate + ATP <=> Adenosyl cobinamide phosphate + ADP + Orthophosphate (R06529, EC 6.3.1.10). Catalysed by adenosylcobinamide-phosphate synthase: cobD.
(5) Adenosyl cobinamide phosphate => Adenosine-GDP-cobinamide. Adenosyl cobinamide phosphate + GTP <=> Adenosine-GDP-cobinamide + Diphosphate (R05222, EC 2.7.7.62). Catalysed by adenosylcobinamide kinase / adenosylcobinamide-phosphate guanylyltransferase: cobU.
(6) New starting compound: Dimethylbenzimidazole => N1-(5-Phospho-alpha-D-ribosyl)-5,6-dimethylbenzimidazole. Nicotinate D-ribonucleotide + Dimethylbenzimidazole <=> Nicotinate + N1-(5-Phospho-alpha-D-ribosyl)-5,6-dimethylbenzimidazole + H+ (R04148, EC 2.4.2.21). Catalysed by nicotinate-nucleotide--dimethylbenzimidazole phosphoribosyltransferase: cobT (CpPAT10_1427).
(7) N1-(5-Phospho-alpha-D-ribosyl)-5,6-dimethylbenzimidazole => alpha-Ribazole. N1-(5-Phospho-alpha-D-ribosyl)-5,6-dimethylbenzimidazole + H2O <=> alpha-Ribazole + Orthophosphate (R04594, EC 3.1.3.73). Catalysed by ribonuclease H / adenosylcobalamin/alpha-ribazole phosphatase: CpPAT10_1488.
(8) Adenosine-GDP-cobinamide + alpha-Ribazole => Cobamide coenzyme. Cobamide coenzyme + GMP <=> Adenosine-GDP-cobinamide + alpha-Ribazole (R05223, EC 2.7.8.26). Catalysed by adenosylcobinamide-GDP ribazoletransferase: cobS (CpPAT10_1428).

[Reaction sequence 2]
(1) L-Glutamyl-tRNA(Glu) => (S)-4-Amino-5-oxopentanoate. L-Glutamyl-tRNA(Glu) + NADPH + H+ <=> (S)-4-Amino-5-oxopentanoate + tRNA(Glu) + NADP+ (R04109, EC 1.2.1.70). Catalysed by glutamyl-tRNA reductase: hemA (CpPAT10_0278).
(2) (S)-4-Amino-5-oxopentanoate => 5-Aminolevulinate. 5-Aminolevulinate <=> (S)-4-Amino-5-oxopentanoate (R02272, EC 5.4.3.8). Catalysed by glutamate-1-semialdehyde 2,1-aminomutase: hemL (CpPAT10_0287).
(3) 5-Aminolevulinate => Porphobilinogen. 2 5-Aminolevulinate <=> Porphobilinogen + 2 H2O (R00036, EC 4.2.1.24). Catalysed by porphobilinogen synthase: hemB (CpPAT10_0281).
(4) Porphobilinogen => Hydroxymethylbilane. 4 Porphobilinogen + H2O <=> Hydroxymethylbilane + 4 Ammonia (R00084, EC 2.5.1.61). Catalysed by hydroxymethylbilane synthase: hemC (CpPAT10_0279).
(5) Hydroxymethylbilane => Uroporphyrinogen III. Hydroxymethylbilane <=> Uroporphyrinogen III + H2O (R03165, EC 4.2.1.75). Catalysed by uroporphyrinogen III methyltransferase / synthase: hemD (CpPAT10_0280).
(6) Uroporphyrinogen III => Coproporphyrinogen III. Uroporphyrinogen III <=> Coproporphyrinogen III + 4 CO2 (R03197, EC 4.1.1.37). Catalysed by uroporphyrinogen decarboxylase: hemE (CpPAT10_0284).
(7) Coproporphyrinogen III => Coproporphyrin III. Coproporphyrinogen III + 3 Oxygen <=> Coproporphyrin III + 3 Hydrogen peroxide (R04178, EC 1.3.3.15). Catalysed by protoporphyrinogen/coproporphyrinogen III oxidase: hemY (CpPAT10_0285).
(8) Coproporphyrin III => Fe-coproporphyrin III. Fe-coproporphyrin III + 2 H+ <=> Coproporphyrin III + Fe2+ (R11329, EC 4.99.1.9). Catalysed by protoporphyrin/coproporphyrin ferrochelatase: hemH (CpPAT10_1071).
(9) Fe-coproporphyrin III => Heme. Fe-coproporphyrin III + 2 Hydrogen peroxide <=> Heme + 2 CO2 + 4 H2O (R11522, EC 1.3.98.5). Catalysed by hydrogen peroxide-dependent heme synthase: CpPAT10_1191.

[Reaction sequence 3]
(1) Uroporphyrinogen III => Precorrin 2. 2 S-Adenosyl-L-methionine + Uroporphyrinogen III <=> 2 S-Adenosyl-L-homocysteine + Precorrin 2 (R03194, EC 2.1.1.107). Catalysed by uroporphyrin-III C-methyltransferase: cobA (CpPAT10_1282); uroporphyrinogen III methyltransferase / synthase: hemD.
(2) Precorrin 2 => Precorrin 3A. S-Adenosyl-L-methionine + Precorrin 2 <=> S-Adenosyl-L-homocysteine + Precorrin 3A + H+ (R03948, EC 2.1.1.130). Catalysed by precorrin-2 C20-methyltransferase / precorrin-3B C17-methyltransferase: cobJ (CpPAT10_1021).
(3) Precorrin 3A => Precorrin 3B. Precorrin 3A + Oxygen + NADH + H+ <=> Precorrin 3B + NAD+ + H2O (R05217, EC 1.14.13.83). Catalysed by precorrin-3B synthase: cobG (CpPAT10_1019).
(4) Precorrin 3B => Precorrin 4. S-Adenosyl-L-methionine + Precorrin 3B <=> S-Adenosyl-L-homocysteine + Precorrin 4 (R05180, EC 2.1.1.131). Catalysed by precorrin-2 C20-methyltransferase / precorrin-3B C17-methyltransferase: cobJ.
(5) Precorrin 4 => Precorrin 5. S-Adenosyl-L-methionine + Precorrin 4 <=> S-Adenosyl-L-homocysteine + Precorrin 5 (R05181, EC 2.1.1.133). Catalysed by precorrin-4/cobalt-precorrin-4 C11-methyltransferase: cobM (CpPAT10_1023).
(6) Precorrin 5 => Precorrin 6X. Precorrin 6X + Acetate + S-Adenosyl-L-homocysteine <=> Precorrin 5 + S-Adenosyl-L-methionine + H2O (R05219, EC 2.1.1.152). Catalysed by precorrin-6A synthase: cobF (CpPAT10_0630).
(7) Precorrin 6X => Precorrin 6Y. Precorrin 6Y + NADP+ <=> Precorrin 6X + NADPH + H+ (R05150, EC 1.3.1.54). Catalysed by precorrin-6A/cobalt-precorrin-6A reductase: cobK (CpPAT10_1022).
(8) Precorrin 6Y => Precorrin 8X. 2 S-Adenosyl-L-methionine + Precorrin 6Y <=> 2 S-Adenosyl-L-homocysteine + Precorrin 8X + CO2 (R05149, EC 2.1.1.132). Catalysed by precorrin-6B C5,15-methyltransferase / cobalt-precorrin-6B C5,C15-methyltransferase: cobL (CpPAT10_1024).
(9) Precorrin 8X <=> Hydrogenobyrinate (R05177, EC 5.4.99.61). Catalysed by precorrin-8X/cobalt-precorrin-8 methylmutase: cobH (CpPAT10_1020).
(10) Hydrogenobyrinate => Hydrogenobyrinate a,c diamide. Hydrogenobyrinate + 2 L-Glutamine + 2 ATP + 2 H2O <=> Hydrogenobyrinate a,c diamide + 2 Orthophosphate + 2 L-Glutamate + 2 ADP (R05224, EC 6.3.5.9). Catalysed by cobyrinic acid a,c-diamide synthase: cobB (CpPAT10_1286).
(11) Hydrogenobyrinate a,c diamide => Cob(II)yrinate a,c diamide. Hydrogenobyrinate a,c diamide + Cobalt ion + ATP + H2O <=> Cob(II)yrinate a,c diamide + Orthophosphate + ADP + H+ (R05227, EC 6.6.1.2). Catalysed by cobaltochelatase CobN: cobN (CpPAT10_1018).

[Reaction sequence 4 (genes listed for only part of it)]
(1) L-Glutamate => L-Glutamyl-tRNA(Glu). tRNA(Glu) + L-Glutamate + ATP <=> L-Glutamyl-tRNA(Glu) + Diphosphate + AMP (R05578, EC 6.1.1.17). Catalysed by glutamyl-tRNA synthetase: gltX (CpPAT10_0137), gltX1 (CpPAT10_0902).
(2) L-Glutamyl-tRNA(Glu) => (S)-4-Amino-5-oxopentanoate. Reaction R04109 (hemA), as in step 1 of reaction sequence 2.
(3) (S)-4-Amino-5-oxopentanoate => 5-Aminolevulinate. Reaction R02272 (hemL), as in step 2 of reaction sequence 2.
(4) 5-Aminolevulinate => Porphobilinogen. Reaction R00036 (hemB), as in step 3 of reaction sequence 2.
(5) Porphobilinogen => Hydroxymethylbilane. Reaction R00084 (hemC), as in step 4 of reaction sequence 2.
(6) Hydroxymethylbilane => Uroporphyrinogen III. Reaction R03165 (hemD), as in step 5 of reaction sequence 2.
(7) Uroporphyrinogen III => Coproporphyrinogen III. Reaction R03197 (hemE), as in step 6 of reaction sequence 2.
(8) Coproporphyrinogen III => Protoporphyrinogen IX. Reaction R03220 or R06895. No gene is listed for this step.
(9) Protoporphyrinogen IX => Protoporphyrin. Protoporphyrinogen IX + 3 Oxygen <=> Protoporphyrin + 3 Hydrogen peroxide (R03222, EC 1.3.3.4). Catalysed by protoporphyrinogen/coproporphyrinogen III oxidase: hemY.
(10) Protoporphyrin => Heme. Protoporphyrin + Fe2+ <=> Heme + 2 H+ (R00310, EC 4.98.1.1). Catalysed by protoporphyrin/coproporphyrin ferrochelatase: hemH.

[Further reactions]
* Cobalt-sirohydrochlorin => Cobalt-factor III. Cobalt-sirohydrochlorin + S-Adenosyl-L-methionine <=> Cobalt-factor III + S-Adenosyl-L-homocysteine (R05808, EC 2.1.1.151). Catalysed by precorrin-2 C20-methyltransferase / precorrin-3B C17-methyltransferase: cobJ.
* Cobalt-precorrin 4 => Cobalt-precorrin 5A. Cobalt-precorrin 4 + S-Adenosyl-L-methionine <=> Cobalt-precorrin 5A + S-Adenosyl-L-homocysteine (R05810, EC 2.1.1.271). Catalysed by precorrin-4/cobalt-precorrin-4 C11-methyltransferase: cobM.
* Cobalt-precorrin 6 => Cobalt-dihydro-precorrin 6. Cobalt-precorrin 6 + NADH + H+ <=> Cobalt-dihydro-precorrin 6 + NAD+ (R05812, EC 1.3.1.106). Catalysed by precorrin-6A/cobalt-precorrin-6A reductase: cobK.
* Cobalt-dihydro-precorrin 6 => Cobalt-precorrin 7. Cobalt-dihydro-precorrin 6 + S-Adenosyl-L-methionine <=> Cobalt-precorrin 7 + S-Adenosyl-L-homocysteine + CO2 (R07774, EC 2.1.1.196). Catalysed by precorrin-6B C5,15-methyltransferase / cobalt-precorrin-6B C5,C15-methyltransferase: cobL.
* Cobalt-precorrin 7 => Cobalt-precorrin 8. Cobalt-precorrin 7 + S-Adenosyl-L-methionine <=> Cobalt-precorrin 8 + S-Adenosyl-L-homocysteine (R07775, EC 2.1.1.289). Catalysed by precorrin-6B C5,15-methyltransferase / cobalt-precorrin-6B C5,C15-methyltransferase: cobL.
* Cobalt-precorrin 8 <=> Cobyrinate (R05814, EC 5.4.99.60). Catalysed by precorrin-8X/cobalt-precorrin-8 methylmutase: cobH.
* Cobyrinate => Cob(II)yrinate a,c diamide. Cobyrinate + 2 L-Glutamine + 2 ATP + 2 H2O <=> Cob(II)yrinate a,c diamide + 2 L-Glutamate + 2 ADP + 2 Orthophosphate (R05815, EC 6.3.5.11). Catalysed by cobyrinic acid a,c-diamide synthase: cobB.
* Fe-coproporphyrin III => Heme. Fe-coproporphyrin III + 2 S-Adenosyl-L-methionine <=> Heme + 2 CO2 + 2 5'-Deoxyadenosine + 2 L-Methionine (R12002, EC 1.3.98.6). Catalysed by AdoMet-dependent heme synthase: pqqE (CpPAT10_0933).
* Cob(I)yrinate a,c diamide => Adenosyl cobyrinate a,c diamide. Cob(I)yrinate a,c diamide + ATP <=> Adenosyl cobyrinate a,c diamide + Triphosphate (R05220, EC 2.5.1.17). Catalysed by cob(I)alamin adenosyltransferase: yvqK; cob(I)alamin adenosyltransferase: cobO.
* Uroporphyrinogen I => Coproporphyrinogen I. Uroporphyrinogen I <=> Coproporphyrinogen I + 4 CO2 (R04972, EC 4.1.1.37). Catalysed by uroporphyrinogen decarboxylase: hemE.
* Protoporphyrin => Magnesium protoporphyrin. ATP + Protoporphyrin + Magnesium cation + H2O <=> ADP + Orthophosphate + Magnesium protoporphyrin + 2 H+ (R03877, EC 6.6.1.1). Catalysed by magnesium chelatase subunit I: CpPAT10_1289.
* Heme => Heme O. Heme + H2O + trans,trans-Farnesyl diphosphate <=> Heme O + Diphosphate (R07411, EC 2.5.1.141). Catalysed by heme o synthase: ctaB (CpPAT10_1095).
* Heme O => Heme A. Heme O + H2O + 2 Acceptor <=> Heme A + 2 Reduced acceptor (R07412, EC 1.17.99.9). Catalysed by heme a synthase: CpPAT10_1094.
* Heme => Biliverdin + Fe2+. Heme + 6 Reduced ferredoxin + 3 Oxygen + 6 H+ <=> Biliverdin + Fe2+ + CO + 6 Oxidized ferredoxin + 3 H2O (R11579, EC 1.14.15.20). Catalysed by heme oxygenase (biliverdin-producing, ferredoxin): hmuO (CpPAT10_1480).
* Cob(I)alamin => Cobamide coenzyme. ATP + Cob(I)alamin <=> Triphosphate + Cobamide coenzyme (R01492, EC 2.5.1.17). Catalysed by cob(I)alamin adenosyltransferase: yvqK; cob(I)alamin adenosyltransferase: cobO.
* Cobinamide => Adenosyl cobinamide. ATP + Cobinamide <=> Triphosphate + Adenosyl cobinamide (R07268, EC 2.5.1.17). Catalysed by cob(I)alamin adenosyltransferase: yvqK; cob(I)alamin adenosyltransferase: cobO.

The pathway described above: Porphyrin metabolism - Corynebacterium pseudotuberculosis PAT10
KEGG pathway cpz00860
Class: Metabolism > Metabolism of cofactors and vitamins

[Modules complete in this genome]
* Cobalamin biosynthesis, cobyrinate a,c-diamide => cobalamin (M00122)
* Heme biosynthesis, bacteria, glutamyl-tRNA => coproporphyrin III => heme (M00926)
